UTI89 (AuReMe/MeneVal): sucrose degradation II (sucrose synthase)
Organism: an organism or community that the file does not name
4 reactions and 8 genes.

reaction | equation | compartment | EC | gene rule | PMID
FRUCTOKINASE-RXN: hypothetical protein | β-D-fructofuranose + ATP -> H+ + β-D-fructofuranose 6-phosphate + ADP | cytosol | - | (UTI89_C0415) or (UTI89_C3698 and UTI89_C3691) | -
PGLUCISOM-RXN: glucose-6-phosphate isomerase | D-glucopyranose 6-phosphate <-> β-D-fructofuranose 6-phosphate | cytosol | - | UTI89_C4593 | -
GLUC1PURIDYLTRANS-RXN: putative UTP--glucose-1-phosphate uridylyltransferase | α-D-glucopyranose 1-phosphate + H+ + UTP <-> UDP-α-D-glucose + diphosphate | cytosol | - | (UTI89_C1432) or (UTI89_C2314) | -
PHOSPHOGLUCMUT-RXN: phosphoglucomutase | α-D-glucopyranose 1-phosphate <-> D-glucopyranose 6-phosphate | cytosol | - | (UTI89_C0693) or (UTI89_C3608) | -